Glucosinolate biosynthesis in an organism or community that the file does not name
Subsystem of Model Exported from COBRA Toolbox (emilpaulitz/PCM), a genome-scale metabolic model of an organism or community that the file does not name. It holds 3 reactions and 3 genes.

1. L-Leucine:2-oxoglutarate aminotransferase (R01090), EC 2.6.1.42
   alpha-Ketoglutarate, 2-Oxoglutarate + L-Leucine <=> Glutamate + 4-Methyl-2-oxopentanoate  (chloroplast)
   Genes: TAV2_LOCUS15930 or lcl_OU466858.1_prot_CAH2043290.1_157 or lcl_OU466861.1_prot_CAH2064607.1_1090

2. L-Valine:2-oxoglutarate aminotransferase (R01214), EC 2.6.1.42
   alpha-Ketoglutarate, 2-Oxoglutarate + L-Valine <=> Glutamate + 3-Methyl-2-oxobutanoate  (chloroplast)
   Genes: TAV2_LOCUS15930 or lcl_OU466858.1_prot_CAH2043290.1_157 or lcl_OU466861.1_prot_CAH2064607.1_1090

3. L-Isoleucine:2-oxoglutarate aminotransferase (R02199), EC 2.6.1.42
   alpha-Ketoglutarate, 2-Oxoglutarate + H+, proton + L-Isoleucine <=> Glutamate + (S)-3-Methyl-2-oxopentanoic acid  (chloroplast)
   Genes: TAV2_LOCUS15930 or lcl_OU466858.1_prot_CAH2043290.1_157 or lcl_OU466861.1_prot_CAH2064607.1_1090